Vitamin B12 metabolism in Bacteroides xylanisolvens SD CC 1b
Subsystem of AGORA 1.03 Bacteroides xylanisolvens SD CC 1b, a genome-scale metabolic model of Bacteroides xylanisolvens SD CC 1b. It holds 3 reactions and 1 gene.

1. Cobinamide adenyltransferase (CBIAT), EC 2.5.1.17
   ATP + Cobinamide + H+ <=> Adenosyl cobinamide + triphosphate(5-)  (cytosol)
   Genes: 702447.3.peg.219

2. cob(I)alamin adenosyltransferase (CBLAT), EC 2.5.1.17
   ATP + Cob(I)alamin + H+ <=> Adenosylcobalamin + triphosphate(5-)  (cytosol)
   Genes: 702447.3.peg.219

3. cob(I)yrinic acid a,c-diamide adenosyltransferase (CYRDAAT), EC 2.5.1.17
   ATP + Cob(I)yrinate a,c diamide + H+ => Adenosyl cobyrinate diamide + triphosphate(5-)  (cytosol)
   Genes: 702447.3.peg.219